Glyoxylate Metabolism in an organism or community that the file does not name
Subsystem of lane122s000605_bin.3.p (franciscozorrilla/soil_auxo), a genome-scale metabolic model of an organism or community that the file does not name. It holds 3 reactions and 2 genes.
The model file names no subsystems; reactions are grouped by the subsystem or pathway that their identifiers have in BiGG, VMH, KEGG or MetaCyc, so a group may be only a fragment of its pathway.

1. Dehydroglycine Hydratase (DHGLYH)
   Dehydroglycine + H2O + H+ => Glyoxylate + Ammonium  (cytosol)
   Genes: none (spontaneous)

2. Glycolate dehydrogenase (NAD) (GLYCLTDx), EC 1.1.1.26, 1.1.1.29, 1.1.1.79
   Glyoxylate + H+ + Nicotinamide adenine dinucleotide - reduced => Glycolate + Nicotinamide adenine dinucleotide  (cytosol)
   Genes: NODE_2_length_19358_cov_1_904154_12 or NODE_51_length_7994_cov_2_022483_2

3. Glycolate dehydrogenase (NADP) (GLYCLTDy), EC 1.1.1.79
   Glyoxylate + H+ + Nicotinamide adenine dinucleotide phosphate - reduced => Glycolate + Nicotinamide adenine dinucleotide phosphate  (cytosol)
   Genes: NODE_2_length_19358_cov_1_904154_12

Genes: NODE_2_length_19358_cov_1_904154_12, NODE_51_length_7994_cov_2_022483_2